EMBL GEMs Streptococcus salivarius NCTC 8618: Threonine and Lysine Metabolism
Organism: Streptococcus salivarius NCTC 8618
13 reactions and 12 genes.
The model file names no subsystems; reactions are grouped by the subsystem or pathway that their identifiers have in BiGG, VMH, KEGG or MetaCyc, so a group may be only a fragment of its pathway.

- L-Aspartate + ATP <-> 4-Phospho-L-aspartate + ADP in the cytosol. Aspartate kinase (EC 2.7.2.4), encoded by WP_038675348.1.
- L-Aspartate 4-semialdehyde + NADP+ + Phosphate <-> 4-Phospho-L-aspartate + H+ + NADPH in the cytosol. Aspartate-semialdehyde dehydrogenase (EC 1.2.1.11), encoded by WP_003093217.1.
- L-Allo-threonine + NADP+ <-> L-2-Amino-3-oxobutanoate + H+ + NADPH in the cytosol. L-allo-threonine dehydrogenase (EC 1.1.1.381), encoded by WP_013990734.1 or WP_038675716.1.
- L-Homoserine + NADP+ <-> L-Aspartate 4-semialdehyde + H+ + NADPH in the cytosol. Homoserine dehydrogenase (NADPH) (EC 1.1.1.3), encoded by WP_002885943.1.
- L-Aspartate 4-semialdehyde + Pyruvate -> 2,3-Dihydrodipicolinate + H+ + 2 H2O in the cytosol. Dihydrodipicolinate synthase, encoded by WP_038676217.1.
- 2,3-Dihydrodipicolinate + H+ + NADPH -> NADP+ + 2,3,4,5-Tetrahydrodipicolinate in the cytosol. Dihydrodipicolinate reductase (NADPH) (EC 1.3.1.26), encoded by WP_038675378.1.
- H2O + Succinyl-CoA + 2,3,4,5-Tetrahydrodipicolinate -> CoA + N-Succinyl-2-L-amino-6-oxoheptanedioate in the cytosol. Tetrahydrodipicolinate succinylase (EC 2.3.1.117), encoded by WP_002886999.1.
- 2-Oxoglutarate + N-Succinyl-LL-2,6-diaminoheptanedioate <-> L-Glutamate + N-Succinyl-2-L-amino-6-oxoheptanedioate in the cytosol. Succinyldiaminopimelate transaminase (EC 2.6.1.17), no gene assigned.
- ATP + L-Homoserine -> ADP + H+ + O-Phospho-L-homoserine in the cytosol. Homoserine kinase (EC 2.7.1.39), encoded by WP_038675459.1.
- H2O + O-Phospho-L-homoserine -> Phosphate + L-Threonine in the cytosol. Threonine synthase (EC 4.2.3.1), encoded by WP_037604102.1.
- H2O + N-Succinyl-LL-2,6-diaminoheptanedioate -> LL-2,6-Diaminoheptanedioate + Succinate in the cytosol. Succinyl-diaminopimelate desuccinylase (EC 3.5.1.18), encoded by WP_038675919.1.
- LL-2,6-Diaminoheptanedioate <-> Meso-2,6-Diaminoheptanedioate in the cytosol. Diaminopimelate epimerase (EC 5.1.1.7), no gene assigned.
- Meso-2,6-Diaminoheptanedioate + H+ -> CO2 + L-Lysine in the cytosol. Diaminopimelate decarboxylase (EC 4.1.1.20), encoded by WP_002886527.1.

Genes: WP_003093217.1, WP_038675348.1, WP_013990734.1, WP_038675716.1, WP_002886527.1, WP_038675378.1, WP_038676217.1, WP_002885943.1, WP_038675459.1, WP_038675919.1, WP_002886999.1, WP_037604102.1